One subsystem of AGORA2 Staphylococcus aureus M1322, a genome-scale metabolic model of Staphylococcus aureus M1322, version 2.01: 3 reactions and 1 gene.

- 4-Hydroxymethylsalicylate + 2 proton + Nicotinamide adenine dinucleotide - reduced + O2 -> 4-Hydroxymethylcatechol + Carbon dioxide + Water + Nicotinamide adenine dinucleotide in the cytosol. salicylate,NADH:oxygen oxidoreductase (EC 1.14.13.1), encoded by U7U_RS11045.
- 2 proton + m-Cresotic acid + Nicotinamide adenine dinucleotide - reduced + O2 -> 4-Methylcatechol + Carbon dioxide + Water + Nicotinamide adenine dinucleotide in the cytosol. salicylate,NADH:oxygen oxidoreductase (EC 1.14.13.1), encoded by U7U_RS11045.
- 3-Methylsalicylate + 2 proton + Nicotinamide adenine dinucleotide - reduced + O2 -> 3-Methylcatechol + Carbon dioxide + Water + Nicotinamide adenine dinucleotide in the cytosol. salicylate,NADH:oxygen oxidoreductase (EC 1.14.13.1), encoded by U7U_RS11045.

Subsystem: Naphthalene degradation